Glyoxylate and dicarboxylate metabolism in an organism or community that the file does not name
Subsystem of GCF_001423985 (apachecolab/GEM-Generation-Pipeline), a genome-scale metabolic model of an organism or community that the file does not name. It holds 3 reactions and 1 gene.
The model file names no subsystems; reactions are grouped by the subsystem or pathway that their identifiers have in BiGG, VMH, KEGG or MetaCyc, so a group may be only a fragment of its pathway.

- 4 Hydroxy 2 oxoglutarate <=> Glyoxylate + Pyruvate in the cytosol. 2-dehydro-3-deoxy-phosphogluconate aldolase (EC 4.1.3.16, 4.1.3.42), no gene assigned.
- Glyoxylate + L-Serine <=> Glycine + Hydroxypyruvate in the cytosol. Serine-glyoxilate aminotransferase (EC 2.6.1.45), no gene assigned.
- Glycolate + O2 => Glyoxylate + Hydrogen peroxide in the cytosol. Glycolate oxidase (EC 1.1.3.15), encoded by WP_056069769.1.